# Cardiolipin Biosynthesis CL(8:0/i-15:0/a-17:0/22:0) (SMP0506304)

Organism: Mus musculus
Category: Metabolite Pathway / Metabolic

## Reactions among these elements
1. Dihydroxyacetone phosphate + NADH => Glycerol 3-phosphate + NAD; catalysed by Glycerol-3-phosphate dehydrogenase [NAD(+)], cytoplasmic (Gpd1)
2. Octanoyl-CoA + Glycerol 3-phosphate => Coenzyme A + LysoPA(8:0/0:0); catalysed by Glycerol-3-phosphate acyltransferase (Gpam)
3. LysoPA(8:0/0:0) + Isopentadecanoyl-CoA => Coenzyme A + PA(8:0/i-15:0); catalysed by 1-Acyl-sn-glycerol-3-phosphate acyltransferase epsilon

## Proteins
Glycerol-3-phosphate dehydrogenase [NAD(+)], cytoplasmic (Gpd1, P13707); Glycerol-3-phosphate dehydrogenase [NAD(+)], cytoplasmic (Gpd1, Q5DTS5); 1-Acyl-sn-glycerol-3-phosphate acyltransferase epsilon (Agpat5, Q9D1E8); 1-acyl-sn-glycerol-3-phosphate acyltransferase epsilon (Agpat5, Q8CGN6); Phosphatidate cytidylyltransferase 2 (Cds2, Q99L43); Phosphatidate cytidylyltransferase 2 (Cds2, Q6NSU1); CDP-diacylglycerol--glycerol-3-phosphate 3-phosphatidyltransferase, mitochondrial (Pgs1, Q8BHF7); CDP-diacylglycerol--glycerol-3-phosphate 3-phosphatidyltransferase, mitochondrial (Pgs1, Q8R4R7); Phosphatidylglycerophosphatase and protein-tyrosine phosphatase 1 (Ptpmt1, Q66GT5); Phosphatidylglycerophosphatase and protein-tyrosine phosphatase 1 (Ptpmt1, Q9D622); Glycerol-3-phosphate acyltransferase; Cardiolipin synthase

## Genes in the diagram
Gpam, Crls1

## Metabolites
Coenzyme A; Cytidine monophosphate; Cytidine triphosphate; Dihydroxyacetone phosphate; Glycerol 3-phosphate; Hydrogen Ion; Isopentadecanoyl-CoA; LysoPA(8:0/0:0); NAD; NADH; Octanoyl-CoA; PA(8:0/i-15:0); PG(16:0/16:0); Phosphate; Pyrophosphate; Water

## Description
Cardiolipin (CL) is an important component of the inner mitochondrial membrane where it constitutes about 20% of the total lipid composition. It is essential for the optimal function of numerous enzymes that are involved in mitochondrial energy metabolism (Wikipedia). Cardiolipin biosynthesis occurs mainly in the mitochondria, but there also exists an alternative synthesis route for CDP-diacylglycerol that takes place in the endoplasmic reticulum. This second route may supplement this pathway. All membrane-localized enzymes are coloured dark green in the image. First, dihydroxyacetone phosphate (or glycerone phosphate) from glycolysis is used by the cytosolic enzyme glycerol-3-phosphate dehydrogenase [NAD(+)] to synthesize sn-glycerol 3-phosphate. Second, the mitochondrial outer membrane enzyme glycerol-3-phosphate acyltransferase esterifies an acyl-group to the sn-1 position of sn-glycerol 3-phosphate to form 1-acyl-sn-glycerol 3-phosphate (lysophosphatidic acid or LPA). Third, the enzyme 1-acyl-sn-glycerol-3-phosphate acyltransferase converts LPA into phosphatidic acid (PA or 1,2-diacyl-sn-glycerol 3-phosphate) by esterifying an acyl-group to the sn-2 position of the glycerol backbone. PA is then transferred to the inner mitochondrial membrane to continue cardiolipin synthesis. Fourth, magnesium-dependent phosphatidate cytidylyltransferase catalyzes the conversion of PA into CDP-diacylglycerol. Fifth, CDP-diacylglycerol--glycerol-3-phosphate 3-phosphatidyltransferase synthesizes phosphatidylglycerophosphate (PGP). Sixth, phosphatidylglycerophosphatase and protein-tyrosine phosphatase dephosphorylates PGP to form phosphatidylglycerol (PG). Last, cardiolipin synthase catalyzes the synthesis of cardiolipin by transferring a phosphatidyl group from a second CDP-diacylglycerol to PG. It requires a divalent metal cation cofactor.

## References
PMID 3027100, PMID 3755721, PMID 3015943, PMID 1721057, PMID 16682971, PMID 16141072